Gut microbiome atlas model msp_1634: genome-scale metabolic model of Slackia piriformis (metagenomic species pangenome msp_1634)
An automatically built model of a metagenomic species pangenome from the Human Gut Microbiome Atlas. It has no gene rules.

The model has 844 reactions, 931 metabolites and 0 genes. Metabolites by compartment: cytosol 829, boundary 101, extracellularC 1.
The model file names no subsystems; reactions are grouped by the subsystem or pathway that their identifiers have in BiGG, VMH, KEGG or MetaCyc, so a group may be only a fragment of its pathway.

Subsystems (reactions, genes):
- Reactions with no subsystem: 219, 0
- Transport: 112, 0
- Exchange and demand reactions: 93, 0
- Purine metabolism: 40, 0
- Fatty acid biosynthesis: 26, 0
- Pyrimidine metabolism: 16, 0
- Cysteine and methionine metabolism: 15, 0
- Arginine and proline metabolism: 14, 0
- Glycolysis / Gluconeogenesis: 13, 0
- Alanine, aspartate and glutamate metabolism: 12, 0
- Glycine, serine and threonine metabolism: 11, 0
- Aminoacyl-tRNA biosynthesis: 11, 0
- Pantothenate and CoA biosynthesis: 10, 0
- Lysine biosynthesis: 10, 0
- One carbon pool by folate: 10, 0
- Terpenoid backbone biosynthesis: 10, 0
- Thiamine metabolism: 9, 0
- Valine, leucine and isoleucine biosynthesis: 9, 0
- Peptidoglycan biosynthesis: 9, 0
- Amino sugar and nucleotide sugar metabolism: 8, 0
- Pentose phosphate pathway: 8, 0
- Histidine metabolism: 8, 0
- Porphyrin and chlorophyll metabolism: 7, 0
- Nicotinate and nicotinamide metabolism: 7, 0
- Tryptophan metabolism: 7, 0
- Fatty Acid Degradation: 7, 0
- Citrate cycle (TCA cycle): 6, 0
- Phenylalanine, tyrosine and tryptophan biosynthesis: 6, 0
- Folate biosynthesis: 6, 0
- Vitamin B6 metabolism: 5, 0
- Pyruvate metabolism: 5, 0
- Glutathione metabolism: 5, 0
- Phenylalanine metabolism: 5, 0
- Glycerolipid metabolism: 5, 0
- Propanoate metabolism: 5, 0
- Valine, leucine and isoleucine degradation: 5, 0
- Butanoate metabolism: 5, 0
- Starch and sucrose metabolism: 4, 0
- Riboflavin metabolism: 4, 0
- Sulfur metabolism: 4, 0
- D-Glutamine and D-glutamate metabolism: 3, 0
- Glyoxylate and dicarboxylate metabolism: 3, 0
- beta-Alanine metabolism: 3, 0
- Biotin metabolism: 3, 0
- Benzoate degradation: 3, 0
- Chloroalkane and chloroalkene degradation: 3, 0
- Nitrotoluene degradation: 3, 0
- Drug metabolism - other enzymes: 3, 0
- Nitrogen metabolism: 2, 0
- Methane metabolism: 2, 0
- Pentose and glucuronate interconversions: 2, 0
- D-Alanine metabolism: 2, 0
- Synthesis and degradation of ketone bodies: 2, 0
- Carbon fixation in photosynthetic organisms: 2, 0
- Cyanoamino acid metabolism: 2, 0
- Lysine degradation: 2, 0
- Butirosin and neomycin biosynthesis: 2, 0
- tetrahydropteridine recycling: 2, 0
- (aminomethyl)phosphonate degradation: 1, 0
- S-methyl-5-thio-alpha-D-ribose 1-phosphate degradation II: 1, 0
- Ubiquinone and other terpenoid-quinone biosynthesis: 1, 0
- beta-alanine biosynthesis II: 1, 0
- Sphingolipid metabolism: 1, 0
- L-lysine biosynthesis I: 1, 0
- Taurine and hypotaurine metabolism: 1, 0
- Tyrosine metabolism: 1, 0
- Ascorbate and aldarate metabolism: 1, 0
- D-Arginine and D-ornithine metabolism: 1, 0
- Phenylpropanoid biosynthesis: 1, 0
- Styrene degradation: 1, 0
- acetyl-CoA fermentation to butanoate II: 1, 0
- Aminobenzoate degradation: 1, 0
- Limonene and pinene degradation: 1, 0
- Bisphenol degradation: 1, 0
- Caprolactam degradation: 1, 0
- hydrogen oxidation II (aerobic, NAD): 1, 0
- N-Glycan biosynthesis: 1, 0
- S-adenosyl-L-methionine cycle I: 1, 0
- hydrogen oxidation III (anaerobic, NADP): 1, 0
- Biosynthesis of unsaturated fatty acids: 1, 0
- superpathway of fatty acid biosynthesis II (plant): 1, 0
- superpathway of phospholipid biosynthesis I (bacteria): 1, 0
- Primary bile acid biosynthesis: 1, 0
- Phosphonate and phosphinate metabolism: 1, 0
- sulfide oxidation III (persulfide dioxygenase): 1, 0
- ATP biosynthesis: 1, 0
- L-leucine degradation I: 1, 0

Biomass reaction Biomass_Bacteria: 54.613 H2O + 59.98 ATP + 0.001787 NAD + 4.5e-05 NADH + 0.000335 NADPH + 0.000112 NADP + 0.000168 CoA + 0.01128 NH3 + 0.000223 FAD + 0.000223 Pyridoxal phosphate + 0.000223 S-Adenosyl-L-methionine + 0.000279 Acetyl-CoA + 0.2557 L-Glutamate + 0.000223 Heme + 0.003008 Mn2+ + 0.5953 Glycine + 0.003008 Zn2+ + 0.4991 L-Alanine + 0.2091 GTP + 0.3334 L-Lysine + 0.2342 L-Aspartate + 0.000223 GSH + 0.00376 Sulfate + 0.2874 L-Arginine + 0.1298 CTP + 0.2557 L-Glutamine + 0.2097 L-Serine + 0.000223 TPP + 0.003008 Cu2+ + 0.1493 L-Methionine + 0.1401 UTP + 0.004512 Ca2+ + 0.05523 L-Tryptophan + 0.18 L-Phenylalanine + 0.134 L-Tyrosine + 3.1e-05 Malonyl-CoA + 9.8e-05 Succinyl-CoA + 0.08899 L-Cysteine + 0.000223 Tetrahydrofolate + 0.004512 Cl- + 0.4378 L-Leucine + 0.02481 dATP + 0.03327 Putrescine + 0.0921 L-Histidine + 0.000223 5-10-Methylenetetrahydrofolate + 0.2148 L-Proline + 0.2342 L-Asparagine + 0.003008 Co2+ + 0.4119 L-Valine + 0.2465 L-Threonine + 0.000223 10-Formyltetrahydrofolate + 0.000223 Chorismate + 0.000223 Riboflavin + 0.02561 dGTP + 0.007519 Mg + 0.006744 Spermidine + 0.2823 L-Isoleucine + 0.000223 5-Methyltetrahydrofolate + 0.02561 dCTP + 0.02481 TTP + 0.000223 Siroheme + 5.5e-05 Bactoprenyl diphosphate + 0.006767 Fe2+ + 0.006767 fe3 + 0.001345 two linked disacharide tripeptide murein units (uncrosslinked, middle of chain) + 0.000605 two disacharide linked murein units, tripeptide crosslinked tetrapeptide (A2pm->D-ala) (middle of chain) + 0.005381 two linked disacharide tetrapeptide murein units (uncrosslinked, middle of chain) + 0.005448 two disacharide linked murein units, tetrapeptide corsslinked tetrapeptide (A2pm->D-ala) (middle of chain) + 0.000673 three disacharide linked murein units (tetrapeptide crosslinked tetrapeptide (A2pm->D-ala) & tetrapeptide corsslinked tetrapeptide (A2pm->D-ala)) (middle of chain) => 59.81 ADP + 58.8062 Phosphate + 0.7498 PPi + 59.81 H+ + Biomass